AGORA2 Escherichia coli O104 H4 str Ec12 0465: Vitamin B12 metabolism
Organism: Escherichia coli O104 H4 str Ec12 0465
21 reactions and 14 genes.

reaction | equation | compartment | EC | gene rule | PMID
ADCOBASr: adenosylcobinamide amidohydrolase | adenosyl-cobyric acid + 1-Aminopropan-2-ol <=> Adenosyl cobinamide + H2O | cytosol | 3.5.1.90 | WP_001386777.1 | -
ADOCBIK: Adenosyl cobinamide kinase | Adenosyl cobinamide + ATP => Adenosyl cobinamide phosphate + ADP + H+ | cytosol | 2.7.1.156 | AK820_RS14050 or (WP_000951795.1 or AK820_RS02010) | -
ACBIPGT: Adenosyl cobinamide phosphate guanyltransferase | Adenosyl cobinamide phosphate + GTP + H+ => Adenosine-GDP-cobinamide + Diphosphate | cytosol | 2.7.1.156 | 1240778.3.2784_35.peg | -
ADOCBLS: Adenosylcobalamin 5-phosphate synthase | Adenosine-GDP-cobinamide + N1-(alpha-D-ribosyl)-5,6-dimethylbenzimidazole => Adenosylcobalamin + GMP + H+ | cytosol | 3.1.3.73 | 1240778.3.2783_37.peg | -
CBLAT: cob(I)alamin adenosyltransferase | ATP + Cob(I)alamin + H+ <=> Adenosylcobalamin + triphosphate(5-) | cytosol | 2.5.1.17 | - | -
CBIAT: Cobinamide adenyltransferase | ATP + Cobinamide + H+ <=> Adenosyl cobinamide + triphosphate(5-) | cytosol | 2.5.1.17 | AK820_RS09535 | -
ADOCBIK2: Adenosyl cobinamide kinase (GTP) | Adenosyl cobinamide + GTP => Adenosyl cobinamide phosphate + GDP + H+ | cytosol | 2.7.1.156 | AK820_RS14050 or (AK820_RS02010 or WP_000951795.1) | -
ADCPS1: adenosylcobinamide-phosphate synthase | adenosyl-cobyric acid + 1-Aminopropan-2-ol + ATP => Adenosyl cobinamide + ADP + H+ + phosphate | cytosol | 6.3.1.10 | 1240778.3.1685.peg | -
ADCPS2: adenosylcobinamide-phosphate synthase | adenosyl-cobyric acid + D-1-Aminopropan-2-ol O-phosphate + ATP => Adenosyl cobinamide phosphate + ADP + H+ + phosphate | cytosol | 6.3.1.10 | 1240778.3.1685.peg | -
CPC4MT: precorrin-4 C11-methyltransferase | S-Adenosyl-L-methionine + cobalt-precorrin 4 => S-Adenosyl-L-homocysteine + cobalt-precorrin 5 + H+ | cytosol | 2.1.1.133 | - | -
P1CM: S adenosyl L methionine precorrin 1 C methyltransferase | S-Adenosyl-L-methionine + Precorrin 1 <=> S-Adenosyl-L-homocysteine + dihydrosirohydrochlorin | cytosol | - | AK820_RS21480 | -
UPP3MT3: S adenosyl L methionine uroporphyrinogen III C methyltransferase | S-Adenosyl-L-methionine + Uroporphyrinogen III <=> S-Adenosyl-L-homocysteine + H+ + Precorrin 1 | cytosol | - | AK820_RS21480 | -
SHCHD2: sirohydrochlorin dehydrogenase (NAD) | dihydrosirohydrochlorin + NAD+ => H+ + NADH + sirohydrochlorin | cytosol | 1.3.1.76, 2.1.1.107 | 1240778.3.4273_1.peg or 1240778.3.4273_1.peg | -
SHCHF: sirohydrochlorin ferrochelatase | Fe2+ + sirohydrochlorin => 3 H+ + Siroheme | cytosol | 2.1.1.107, 1.3.1.76, 4.99.1.4 | AK820_RS21480 | -
CPC5MT: precorrin-5 C1-methyltransferase | S-Adenosyl-L-methionine + cobalt-precorrin 5 + H2O => Acetaldehyde + S-Adenosyl-L-homocysteine + cobalt-precorrin 6 + H+ | cytosol | 2.1.1.- | - | -
CPPPGO2: Oxygen Independent coproporphyrinogen-III oxidase | 2 S-Adenosyl-L-methionine + Coproporphyrinogen III => 2 CO2 + 2 5-Deoxyadenosine + 2 L-methionine + Protoporphyrinogen IX | cytosol | 1.3.99.22 | AK820_RS24635 | -
PPPGO3: protoporphyrinogen oxidase (anaerobic) | 3 Fumarate + Protoporphyrinogen IX => Protoporphyrin + 3 Succinate | cytosol | 1.3.3.4 | AK820_RS24545 | -
CYRDAR: cob(II)yrinic acid a,c-diamide reductase | 2 Cob(II)yrinate a,c diamide + NADH => 2 Cob(I)yrinate a,c diamide + H+ + NAD+ | cytosol | 1.16.8.1 | - | -
CYRDAAT: cob(I)yrinic acid a,c-diamide adenosyltransferase | ATP + Cob(I)yrinate a,c diamide + H+ => Adenosyl cobyrinate diamide + triphosphate(5-) | cytosol | 2.5.1.17 | 1240778.3.1894_29.peg | -
LTHRK: L threonine kinase | ATP + L-threonine => ADP + H+ + L-Threonine O-3-phosphate | cytosol | 2.7.1.177 | - | -
RZ5PP: alpha-ribazole 5-phosphate phosphatase | N1-(5-Phospho-alpha-D-ribosyl)-5,6-dimethylbenzimidazole + H2O => phosphate + N1-(alpha-D-ribosyl)-5,6-dimethylbenzimidazole | cytosol | 3.1.3.- | AK820_RS04855 | -

Genes: 1240778.3.2784_35.peg, WP_001386777.1, 1240778.3.1685.peg, AK820_RS14050, WP_000951795.1, AK820_RS02010, 1240778.3.2783_37.peg, AK820_RS09535, AK820_RS24635, 1240778.3.1894_29.peg, AK820_RS21480, AK820_RS24545, AK820_RS04855, 1240778.3.4273_1.peg